Pathway: Metabolic pathways - Pseudoduganella lutea (part 4 of 5)
KEGG pathway plue01100
Organism: Pseudoduganella lutea (Prokaryotes > Bacteria > Betaproteobacteria > Pseudoduganella)
Projected from a reference pathway through KEGG orthologs, so not all of it need apply to this organism.
Only part of this genome's gene assignments is listed here.

Further reactions:
- 2-Polyprenyl-6-methoxy-1,4-benzoquinone <=> 2-Polyprenyl-3-methyl-6-methoxy-1,4-benzoquinone. 2-Polyprenyl-6-methoxy-1,4-benzoquinone + S-Adenosyl-L-methionine <=> 2-Polyprenyl-3-methyl-6-methoxy-1,4-benzoquinone + S-Adenosyl-L-homocysteine (R08774). Catalysed by demethylmenaquinone methyltransferase / 2-methoxy-6-polyprenyl-1,4-benzoquinol methylase: ubiE.
- 2-Polyprenyl-3-methyl-6-methoxy-1,4-benzoquinone <=> 2-Polyprenyl-3-methyl-5-hydroxy-6-methoxy-1,4-benzoquinone. 2-Polyprenyl-3-methyl-6-methoxy-1,4-benzoquinone + Reduced acceptor + Oxygen <=> 2-Polyprenyl-3-methyl-5-hydroxy-6-methoxy-1,4-benzoquinone + Acceptor + H2O (R08775, EC 1.14.13.-). Catalysed by 3-demethoxyubiquinol 3-hydroxylase: coq7.
- Links Ubiquinol and Ubiquinone. 2 Ubiquinol + Oxygen + 8 H+ <=> 2 Ubiquinone + 2 H2O + 8 H+ (R11335, EC 7.1.1.3). Catalysed by cytochrome o ubiquinol oxidase subunit I: cyoB (EWM63_26875).
- UDP-N-acetylmuramoyl-L-alanyl-gamma-D-glutamyl-meso-2,6-diaminopimelate <=> UDP-N-acetylmuramoyl-L-alanyl-D-glutamyl-6-carboxy-L-lysyl-D-alanyl-D-alanine. ATP + UDP-N-acetylmuramoyl-L-alanyl-gamma-D-glutamyl-meso-2,6-diaminopimelate + D-Alanyl-D-alanine <=> ADP + Orthophosphate + UDP-N-acetylmuramoyl-L-alanyl-D-glutamyl-6-carboxy-L-lysyl-D-alanyl-D-alanine (R04617, EC 6.3.2.10). Catalysed by UDP-N-acetylmuramoyl-tripeptide--D-alanyl-D-alanine ligase: murF (EWM63_08135).
- Undecaprenyl-diphospho-N-acetylmuramoyl-L-alanyl-D-glutamyl-meso-2,6-diaminopimeloyl-D-alanyl-D-alanine <=> Undecaprenyl-diphospho-N-acetylmuramoyl-(N-acetylglucosamine)-L-alanyl-D-glutamyl-meso-2,6-diaminopimeloyl-D-alanyl-D-alanine. Undecaprenyl-diphospho-N-acetylmuramoyl-L-alanyl-D-glutamyl-meso-2,6-diaminopimeloyl-D-alanyl-D-alanine + UDP-N-acetyl-alpha-D-glucosamine <=> Undecaprenyl-diphospho-N-acetylmuramoyl-(N-acetylglucosamine)-L-alanyl-D-glutamyl-meso-2,6-diaminopimeloyl-D-alanyl-D-alanine + UDP (R05032, EC 2.4.1.227). Catalysed by UDP-N-acetylglucosamine--N-acetylmuramyl-(pentapeptide) pyrophosphoryl-undecaprenol N-acetylglucosamine transferase: murG (EWM63_08115).
- Sucrose <=> D-Fructose. Sucrose + Amylose <=> D-Fructose + Amylose (R01823, EC 2.4.1.4). Catalysed by amylosucrase: EWM63_07985.
- Cellobiose <=> D-Glucose. Cellobiose + H2O <=> 2 D-Glucose (R00306, EC 3.2.1.21). Catalysed by beta-glucosidase: EWM63_01685, EWM63_01940, EWM63_15465, EWM63_21145, EWM63_30720; beta-glucosidase: EWM63_03155, EWM63_18450.
- Cellulose <=> Cellodextrin. Cellulose + H2O <=> Cellulose + Cellodextrin (R11307, EC 3.2.1.4). Catalysed by endoglucanase: EWM63_07680.
- Cellodextrin <=> Cellobiose. Cellodextrin + (n-2) H2O <=> (n-2) D-Glucose + Cellobiose (R02887, EC 3.2.1.21). Catalysed by beta-glucosidase: EWM63_01685, EWM63_01940, EWM63_15465, EWM63_21145, EWM63_30720; beta-glucosidase: EWM63_03155, EWM63_18450.
- Cellodextrin <=> Cellobiose (R11308, EC 3.2.1.4). Catalysed by endoglucanase: EWM63_07680.
- beta-D-Glucoside <=> D-Glucose. beta-D-Glucoside + H2O <=> D-Glucose + ROH (R03527, EC 3.2.1.21). Catalysed by beta-glucosidase: EWM63_01685, EWM63_01940, EWM63_15465, EWM63_21145, EWM63_30720; beta-glucosidase: EWM63_03155, EWM63_18450.
- D-Glucuronolactone <=> D-Glucarate. D-Glucuronolactone + NAD+ + 2 H2O <=> D-Glucarate + NADH + H+ (R02957, EC 1.2.1.3). Catalysed by aldehyde dehydrogenase (NAD+): EWM63_07845.
- 5-Dehydro-4-deoxy-D-glucarate <=> 2,5-Dioxopentanoate. 5-Dehydro-4-deoxy-D-glucarate <=> 2,5-Dioxopentanoate + H2O + CO2 (R02279, EC 4.2.1.41). Catalysed by 5-dehydro-4-deoxyglucarate dehydratase: kdgD (EWM63_16105).
- Toluate <=> cis-1,2-Dihydroxy-4-methylcyclohexa-3,5-diene-1-carboxylate. Toluate + Oxygen + NADPH + H+ <=> cis-1,2-Dihydroxy-4-methylcyclohexa-3,5-diene-1-carboxylate + NADP+ (R05291, EC 1.14.12.-). Catalysed by benzoate/toluate 1,2-dioxygenase subunit alpha: benA; benzoate/toluate 1,2-dioxygenase subunit beta: benB.
- cis-1,2-Dihydroxy-4-methylcyclohexa-3,5-diene-1-carboxylate <=> 4-Methylcatechol. cis-1,2-Dihydroxy-4-methylcyclohexa-3,5-diene-1-carboxylate + NADP+ <=> 4-Methylcatechol + CO2 + NADPH + H+ (R05293, EC 1.3.1.67). Catalysed by dihydroxycyclohexadiene carboxylate dehydrogenase: EWM63_24860.
- Indole-3-acetaldehyde <=> Indole-3-acetate. Indole-3-acetaldehyde + NAD+ + H2O <=> Indole-3-acetate + NADH + H+ (R02678, EC 1.2.1.3). Catalysed by aldehyde dehydrogenase (NAD+): EWM63_07845.
- Phenylacetyl-CoA <=> Phenylacetic acid. Phenylacetyl-CoA + H2O <=> Phenylacetic acid + CoA (R09840, EC 3.1.2.-). Catalysed by acyl-CoA thioesterase: paaI (EWM63_16560).
- L-Formylkynurenine <=> Formylanthranilate. L-Formylkynurenine + H2O <=> Formylanthranilate + L-Alanine (R03936, EC 3.7.1.3). Catalysed by kynureninase: kynU.
- Anthranilate <=> L-Kynurenine. L-Kynurenine + H2O <=> Anthranilate + L-Alanine (R00987, EC 3.7.1.3). Catalysed by kynureninase: kynU.
- Nicotinate D-ribonucleotide <=> Nicotinate. Nicotinate D-ribonucleotide + Diphosphate + ADP + Orthophosphate <=> Nicotinate + 5-Phospho-alpha-D-ribose 1-diphosphate + ATP + H2O + H+ (R01724, EC 6.3.4.21). Catalysed by nicotinate phosphoribosyltransferase: pncB (EWM63_06290).
- Nicotinate D-ribonucleotide <=> Deamino-NAD+. Deamino-NAD+ + H2O <=> AMP + Nicotinate D-ribonucleotide (R03004, EC 3.6.1.22). Catalysed by NAD+ diphosphatase: EWM63_14345.
- Nicotinate D-ribonucleotide <=> Nicotinate D-ribonucleoside. Nicotinate D-ribonucleotide + H2O <=> Nicotinate D-ribonucleoside + Orthophosphate (R03346, EC 3.1.3.5). Catalysed by 5'/3'-nucleotidase: surE.
- Nicotinate D-ribonucleoside <=> Nicotinate. Nicotinate D-ribonucleoside + Orthophosphate <=> Nicotinate + alpha-D-Ribose 1-phosphate + H+ (R02295, EC 2.4.2.1). Catalysed by purine-nucleoside phosphorylase: xapA.
- dGDP <=> dGTP. dGTP + Pyruvate <=> dGDP + Phosphoenolpyruvate (R01858, EC 2.7.1.40). Catalysed by pyruvate kinase: pyk.
- L-Alanine <=> Pyruvate. L-Alanine + NAD+ + H2O <=> Pyruvate + Ammonia + NADH + H+ (R00396, EC 1.4.1.1). Catalysed by alanine dehydrogenase: ald (EWM63_07785).
- L-Alanine <=> D-Alanine (R00401, EC 5.1.1.1). Catalysed by alanine racemase: alr (EWM63_02615).
- (1R,6S)-1,6-Dihydroxycyclohexa-2,4-diene-1-carboxylate <=> Benzoate. Benzoate + NADPH + H+ + Oxygen <=> (1R,6S)-1,6-Dihydroxycyclohexa-2,4-diene-1-carboxylate + NADP+ (R05622, EC 1.14.12.10). Catalysed by benzoate/toluate 1,2-dioxygenase subunit alpha: benA; benzoate/toluate 1,2-dioxygenase subunit beta: benB.
- Formyl-CoA + Oxalate <=> Oxalyl-CoA + Formate. Formyl-CoA + Oxalate <=> Formate + Oxalyl-CoA (R07290, EC 2.8.3.16). Catalysed by formyl-CoA transferase: frc (EWM63_10175), frc (EWM63_10220).
- Pyridoxal phosphate <=> Pyridoxamine phosphate. Pyridoxamine phosphate + H2O + Oxygen <=> Pyridoxal phosphate + Ammonia + Hydrogen peroxide (R00277, EC 1.4.3.5). Catalysed by pyridoxamine 5'-phosphate oxidase: pdxH.
- D-Gluconic acid <=> D-Glucono-1,5-lactone. D-Glucono-1,5-lactone + H2O <=> D-Gluconic acid (R01519, EC 3.1.1.17). Catalysed by gluconolactonase: EWM63_04105.
- O-Phospho-L-serine <=> L-Cysteine. O-Phospho-L-serine + Hydrogen sulfide <=> L-Cysteine + Orthophosphate (R07274, EC 2.5.1.47). Catalysed by cysteine synthase: cysK.
- Tryptamine <=> Indole-3-acetaldehyde. Tryptamine + H2O + Oxygen <=> Indole-3-acetaldehyde + Ammonia + Hydrogen peroxide (R02173, EC 1.4.3.4). Catalysed by monoamine oxidase: EWM63_17575.
- Thymine <=> Thymidine. Thymidine + Orthophosphate <=> Thymine + 2-Deoxy-D-ribose 1-phosphate (R01570, EC 2.4.2.4). Catalysed by thymidine phosphorylase: deoA (EWM63_07840).
- Thymidine <=> dTMP. dTMP + H2O <=> Thymidine + Orthophosphate (R01569, EC 3.1.3.5). Catalysed by 5'/3'-nucleotidase: surE.
- 7,8-Diaminononanoate <=> 8-Amino-7-(carboxyamino)nonanoate. 7,8-Diaminononanoate + CO2 <=> 8-Amino-7-(carboxyamino)nonanoate (R12933, EC 6.3.3.3). Catalysed by dethiobiotin synthetase: bioD.
- 3-Hydroxypimeloyl-CoA <=> 3-Oxopimeloyl-CoA. 3-Hydroxypimeloyl-CoA + NAD+ <=> 3-Oxopimeloyl-CoA + NADH + H+ (R05305, EC 1.1.1.35). Catalysed by 3-hydroxyacyl-CoA dehydrogenase: EWM63_27355.
- Urea <=> HCO3-. Urea + 2 H2O <=> HCO3- + 2 Ammonia (R13420, EC 3.5.1.5). Catalysed by urease subunit alpha: ureC (EWM63_31555).
- HCO3- <=> CO2. HCO3- + H+ <=> CO2 + H2O (R10092, EC 4.2.1.1). Catalysed by carbonic anhydrase: EWM63_02870.
- O-Acetyl-L-serine <=> S-Sulfo-L-cysteine. O-Acetyl-L-serine + Thiosulfate <=> S-Sulfo-L-cysteine + Acetate (R03132, EC 2.5.1.144). Catalysed by S-sulfo-L-cysteine synthase (O-acetyl-L-serine-dependent): cysM (EWM63_06085).
- Naringenin <=> Naringenin 7-O-beta-D-glucoside. Naringenin 7-O-beta-D-glucoside + H2O <=> Naringenin + beta-D-Glucose (R13081, EC 3.2.1.21). Catalysed by beta-glucosidase: EWM63_01685, EWM63_01940, EWM63_15465, EWM63_21145, EWM63_30720; beta-glucosidase: EWM63_03155, EWM63_18450.
- Tyramine <=> 4-Hydroxyphenylacetaldehyde. Tyramine + H2O + Oxygen <=> 4-Hydroxyphenylacetaldehyde + Ammonia + Hydrogen peroxide (R02382, EC 1.4.3.4). Catalysed by monoamine oxidase: EWM63_17575.
- (S)-4-Hydroxymandelonitrile <=> Dhurrin. Dhurrin + H2O <=> (S)-4-Hydroxymandelonitrile + beta-D-Glucose (R10035, EC 3.2.1.21). Catalysed by beta-glucosidase: EWM63_01685, EWM63_01940, EWM63_15465, EWM63_21145, EWM63_30720; beta-glucosidase: EWM63_03155, EWM63_18450.
- Reduced FMN <=> Dimethylbenzimidazole. Reduced FMN + Oxygen <=> Dimethylbenzimidazole + D-Erythrose 4-phosphate + H2O (R09083, EC 1.13.11.79). Catalysed by 5,6-dimethylbenzimidazole synthase: bluB (EWM63_03665).
- Formaldehyde <=> S-(Hydroxymethyl)glutathione. Glutathione + Formaldehyde <=> S-(Hydroxymethyl)glutathione (R06982, EC 4.4.1.22). Catalysed by S-(hydroxymethyl)glutathione synthase: gfa (EWM63_13795).
- S-(Hydroxymethyl)glutathione <=> S-Formylglutathione. S-(Hydroxymethyl)glutathione + NAD+ <=> S-Formylglutathione + NADH + H+ (R06983, EC 1.1.1.284). Catalysed by S-(hydroxymethyl)glutathione dehydrogenase / alcohol dehydrogenase: EWM63_08620.
- S-Formylglutathione <=> Formate. S-Formylglutathione + H2O <=> Formate + Glutathione (R00527, EC 3.1.2.12). Catalysed by S-formylglutathione hydrolase: fghA (EWM63_23340).
- Dopamine <=> 3,4-Dihydroxyphenylacetaldehyde. Dopamine + H2O + Oxygen <=> 3,4-Dihydroxyphenylacetaldehyde + Ammonia + Hydrogen peroxide (R04300, EC 1.4.3.4). Catalysed by monoamine oxidase: EWM63_17575.
- 3-Methoxytyramine <=> 3-Methoxy-4-hydroxyphenylacetaldehyde. 3-Methoxytyramine + H2O + Oxygen <=> 3-Methoxy-4-hydroxyphenylacetaldehyde + Hydrogen peroxide + Ammonia (R04890, EC 1.4.3.4). Catalysed by monoamine oxidase: EWM63_17575.
- Propanoate <=> Propanoyl-CoA. ATP + Propanoate + CoA <=> AMP + Diphosphate + Propanoyl-CoA (R00925, EC 6.2.1.1). Catalysed by acetyl-CoA synthetase: acs.
- Propanoate <=> Propanoyl-CoA. Acetyl-CoA + Propanoate <=> Acetate + Propanoyl-CoA (R00928, EC 2.8.3.1). Catalysed by propionate CoA-transferase: EWM63_18890.
- D-Galactosamine 6-phosphate <=> D-Tagatose 6-phosphate. D-Galactosamine 6-phosphate + H2O <=> D-Tagatose 6-phosphate + Ammonia (R08365, EC 3.5.99.-). Catalysed by D-galactosamine 6-phosphate deaminase/isomerase: EWM63_03260.
- D-Tagatose 6-phosphate <=> D-Tagatose 1,6-bisphosphate. D-Tagatose 6-phosphate + ATP <=> D-Tagatose 1,6-bisphosphate + ADP (R03236, EC 2.7.1.11). Catalysed by ATP-dependent phosphofructokinase / diphosphate-dependent phosphofructokinase: EWM63_15725.
- D-Tagatose 1,6-bisphosphate <=> D-Glyceraldehyde 3-phosphate. D-Tagatose 1,6-bisphosphate <=> Glycerone phosphate + D-Glyceraldehyde 3-phosphate (R01069, EC 4.1.2.40). Catalysed by D-tagatose-1,6-bisphosphate aldolase subunit GatZ/KbaZ: EWM63_24955.
- 4-Aminobutyraldehyde <=> 4-Aminobutanoate. 4-Aminobutyraldehyde + NADP+ + H2O <=> 4-Aminobutanoate + NADPH + H+ (R01986, EC 1.2.1.3). Catalysed by aldehyde dehydrogenase (NAD+): EWM63_07845.
- 4-Aminobutyraldehyde <=> 4-Aminobutanoate. 4-Aminobutyraldehyde + NAD+ + H2O <=> 4-Aminobutanoate + NADH + H+ (R02549, EC 1.2.1.3). Catalysed by aldehyde dehydrogenase (NAD+): EWM63_07845.
- L-Noradrenaline <=> 3,4-Dihydroxymandelaldehyde. L-Noradrenaline + H2O + Oxygen <=> 3,4-Dihydroxymandelaldehyde + Ammonia + Hydrogen peroxide (R02532, EC 1.4.3.4). Catalysed by monoamine oxidase: EWM63_17575.
- 3,4-Dihydroxymandelaldehyde <=> L-Adrenaline. L-Adrenaline + H2O + Oxygen <=> 3,4-Dihydroxymandelaldehyde + Methylamine + Hydrogen peroxide (R02919, EC 1.4.3.4). Catalysed by monoamine oxidase: EWM63_17575.
- L-Metanephrine <=> 3-Methoxy-4-hydroxyphenylglycolaldehyde. L-Metanephrine + H2O + Oxygen <=> 3-Methoxy-4-hydroxyphenylglycolaldehyde + Hydrogen peroxide + Methylamine (R04894, EC 1.4.3.4). Catalysed by monoamine oxidase: EWM63_17575.
- 3,4-Dihydroxymandelaldehyde <=> 3,4-Dihydroxyphenylethyleneglycol. 3,4-Dihydroxyphenylethyleneglycol + NAD+ <=> 3,4-Dihydroxymandelaldehyde + NADH + H+ (R04880, EC 1.1.1.1). Catalysed by S-(hydroxymethyl)glutathione dehydrogenase / alcohol dehydrogenase: EWM63_08620.
- L-Normetanephrine <=> 3-Methoxy-4-hydroxyphenylglycolaldehyde. L-Normetanephrine + H2O + Oxygen <=> 3-Methoxy-4-hydroxyphenylglycolaldehyde + Ammonia + Hydrogen peroxide (R04893, EC 1.4.3.4). Catalysed by monoamine oxidase: EWM63_17575.
- L-Glutamate 5-semialdehyde <=> L-Glutamate. L-Glutamate 5-semialdehyde + NAD+ + H2O <=> L-Glutamate + NADH + H+ (R00245, EC 1.2.1.88). Catalysed by RHH-type transcriptional regulator, proline utilization regulon repressor / proline dehydrogenase / delta 1-pyrroline-5-carboxylate dehydrogenase: putA.
- Parapyruvate <=> Pyruvate. Parapyruvate <=> 2 Pyruvate (R00008, EC 4.1.3.17). Catalysed by 4-hydroxy-4-methyl-2-oxoglutarate aldolase: ligK (EWM63_10040).
- Raffinose <=> Sucrose. Raffinose + H2O <=> D-Galactose + Sucrose (R01103, EC 3.2.1.22). Catalysed by alpha-galactosidase: EWM63_00635, EWM63_03440, EWM63_24945.
- Melibiose <=> D-Glucose. Melibiose + H2O <=> D-Galactose + D-Glucose (R01101, EC 3.2.1.22). Catalysed by alpha-galactosidase: EWM63_00635, EWM63_03440, EWM63_24945.
- D-Gal alpha 1->6D-Gal alpha 1->6D-Glucose <=> D-Galactose. D-Gal alpha 1->6D-Gal alpha 1->6D-Glucose + H2O <=> D-Galactose + Melibiose (R05549, EC 3.2.1.22). Catalysed by alpha-galactosidase: EWM63_00635, EWM63_03440, EWM63_24945.
- Raffinose <=> Stachyose. Stachyose + H2O <=> Raffinose + D-Galactose (R03634, EC 3.2.1.22). Catalysed by alpha-galactosidase: EWM63_00635, EWM63_03440, EWM63_24945.
- sn-Glycerol 3-phosphate <=> Glycerone phosphate. sn-Glycerol 3-phosphate + NAD+ <=> Glycerone phosphate + NADH + H+ (R00842, EC 1.1.1.94). Catalysed by glycerol-3-phosphate dehydrogenase (NAD(P)+): EWM63_11575.
- sn-Glycerol 3-phosphate <=> Glycerone phosphate. sn-Glycerol 3-phosphate + NADP+ <=> Glycerone phosphate + NADPH + H+ (R00844, EC 1.1.1.94). Catalysed by glycerol-3-phosphate dehydrogenase (NAD(P)+): EWM63_11575.
- sn-Glycerol 3-phosphate <=> Glycerol. ATP + Glycerol <=> ADP + sn-Glycerol 3-phosphate (R00847, EC 2.7.1.30). Catalysed by glycerol kinase: glpK (EWM63_08165).
- sn-Glycerol 3-phosphate <=> 1-Acyl-sn-glycerol 3-phosphate. Acyl phosphate + sn-Glycerol 3-phosphate <=> 1-Acyl-sn-glycerol 3-phosphate + Orthophosphate (R12241, EC 2.3.1.275). Catalysed by acyl phosphate:glycerol-3-phosphate acyltransferase: plsY (EWM63_17420).
- Lactosylceramide <=> Globotriaosylceramide. H2O + Globotriaosylceramide <=> D-Galactose + Lactosylceramide (R05961, EC 3.2.1.22). Catalysed by alpha-galactosidase: EWM63_00635, EWM63_03440, EWM63_24945.
- Pectate <=> 4-(4-Deoxy-alpha-D-gluc-4-enuronosyl)-D-galacturonate. Pectate <=> 4-(4-Deoxy-alpha-D-gluc-4-enuronosyl)-D-galacturonate + Pectate (R02361, EC 4.2.2.2). Catalysed by pectate lyase: EWM63_25345.
- CDP-diacylglycerol <=> Phosphatidylglycerophosphate. CDP-diacylglycerol + sn-Glycerol 3-phosphate <=> CMP + Phosphatidylglycerophosphate (R01801, EC 2.7.8.5). Catalysed by CDP-diacylglycerol---glycerol-3-phosphate 3-phosphatidyltransferase: pgsA (EWM63_22210).
- Cardiolipin <=> Phosphatidylglycerol. 2 Phosphatidylglycerol <=> Cardiolipin + Glycerol (R07390, EC 2.7.8.-). Catalysed by cardiolipin synthase A/B: cls (EWM63_04520), clsB (EWM63_10310).
- D-Glucose 6-phosphate <=> D-Fructose 6-phosphate (R00771, EC 5.3.1.9). Catalysed by glucose-6-phosphate isomerase: EWM63_19320.
- Glutathione <=> Cys-Gly. Glutathione + H2O <=> Cys-Gly + L-Glutamate (R00494, EC 3.4.19.13). Catalysed by gamma-glutamyltranspeptidase / glutathione hydrolase: ggt (EWM63_05820), ggt (EWM63_08235).
- Glutathione <=> (5-L-Glutamyl)-L-amino acid. Glutathione + L-Amino acid <=> Cys-Gly + (5-L-Glutamyl)-L-amino acid (R01262, EC 2.3.2.2). Catalysed by gamma-glutamyltranspeptidase / glutathione hydrolase: ggt.
- R-S-Glutathione <=> R-S-Cysteinylglycine. R-S-Glutathione + H2O <=> R-S-Cysteinylglycine + L-Glutamate (R03916, EC 2.3.2.2). Catalysed by gamma-glutamyltranspeptidase / glutathione hydrolase: ggt.
- Tetrathionate <=> Thiosulfate. Tetrathionate + 2 e- <=> 2 Thiosulfate (R10150). Catalysed by tetrathionate reductase subunit B: EWM63_06840.
- Peptide <=> L-Proline. Peptide + H2O <=> L-Proline + Peptide (R00135, EC 3.4.11.5). Catalysed by proline iminopeptidase: pip (EWM63_12220).
- 4-Carboxy-4-hydroxy-2-oxoadipate <=> Oxaloacetate. 4-Carboxy-4-hydroxy-2-oxoadipate <=> Oxaloacetate + Pyruvate (R00350, EC 4.1.3.17). Catalysed by 4-hydroxy-4-methyl-2-oxoglutarate aldolase: ligK.
- 4-Hydroxy-2-oxoglutarate <=> Glyoxylate. 4-Hydroxy-2-oxoglutarate <=> Pyruvate + Glyoxylate (R00470, EC 4.1.3.42). Catalysed by 2-dehydro-3-deoxyphosphogluconate aldolase / (4S)-4-hydroxy-2-oxoglutarate aldolase: eda.
- L-Asparagine <=> L-Aspartate. L-Asparagine + H2O <=> L-Aspartate + Ammonia (R00485, EC 3.5.1.1). Catalysed by L-asparaginase / beta-aspartyl-peptidase: EWM63_27040.
- L-Asparagine <=> L-Aspartate. ATP + L-Aspartate + L-Glutamine + H2O <=> AMP + Diphosphate + L-Asparagine + L-Glutamate (R00578, EC 6.3.5.4). Catalysed by asparagine synthase (glutamine-hydrolysing): EWM63_11905.
- ITP <=> IMP. ITP + H2O <=> IMP + Diphosphate (R00720, EC 3.6.1.66). Catalysed by XTP/dITP diphosphohydrolase: rdgB.
- Ethanol <=> Acetaldehyde. Ethanol + NAD+ <=> Acetaldehyde + NADH + H+ (R00754, EC 1.1.1.1). Catalysed by S-(hydroxymethyl)glutathione dehydrogenase / alcohol dehydrogenase: EWM63_08620.
- Acyl-[acyl-carrier protein] <=> trans-2,3-Dehydroacyl-[acyl-carrier protein]. Acyl-[acyl-carrier protein] + NADP+ <=> trans-2,3-Dehydroacyl-[acyl-carrier protein] + NADPH + H+ (R01404, EC 1.3.1.10). Catalysed by enoyl-[acyl-carrier protein] reductase I: fabI.
- Cob(I)alamin <=> Cobamide coenzyme. ATP + Cob(I)alamin <=> Triphosphate + Cobamide coenzyme (R01492, EC 2.5.1.17). Catalysed by cob(I)alamin adenosyltransferase: cobO.
- Deoxycytidine <=> dCMP. dCMP + H2O <=> Deoxycytidine + Orthophosphate (R01664, EC 3.1.3.5). Catalysed by 5'/3'-nucleotidase: surE.
- Pyridoxal <=> Pyridoxamine. Pyridoxamine + H2O + Oxygen <=> Pyridoxal + Ammonia + Hydrogen peroxide (R01710, EC 1.4.3.5). Catalysed by pyridoxamine 5'-phosphate oxidase: pdxH.
- Pyridoxal <=> Pyridoxine. Pyridoxine + Oxygen <=> Pyridoxal + Hydrogen peroxide (R01711, EC 1.4.3.5). Catalysed by pyridoxamine 5'-phosphate oxidase: pdxH.
- (R)-S-Lactoylglutathione <=> (R)-Lactate. (R)-S-Lactoylglutathione + H2O <=> Glutathione + (R)-Lactate (R01736, EC 3.1.2.6). Catalysed by hydroxyacylglutathione hydrolase: gloB (EWM63_29225).
- Imidazole-4-acetaldehyde <=> Imidazole-4-acetate. Imidazole-4-acetaldehyde + NAD+ + H2O <=> Imidazole-4-acetate + NADH + H+ (R04065, EC 1.2.1.3). Catalysed by aldehyde dehydrogenase (NAD+): EWM63_07845.
- N-Methylhistamine <=> Methylimidazole acetaldehyde. N-Methylhistamine + H2O + Oxygen <=> Methylimidazole acetaldehyde + Ammonia + Hydrogen peroxide (R04674, EC 1.4.3.4). Catalysed by monoamine oxidase: EWM63_17575.
- Nicotinamide-beta-riboside <=> Nicotinamide. Nicotinamide-beta-riboside + Orthophosphate <=> Nicotinamide + alpha-D-Ribose 1-phosphate (R02294, EC 2.4.2.1). Catalysed by purine-nucleoside phosphorylase: xapA.
- Nicotinamide-beta-riboside <=> Nicotinamide D-ribonucleotide. Nicotinamide D-ribonucleotide + H2O <=> Nicotinamide-beta-riboside + Orthophosphate (R02323, EC 3.1.3.5). Catalysed by 5'/3'-nucleotidase: surE.
- Nicotinamide D-ribonucleotide <=> NAD+. NAD+ + H2O <=> AMP + Nicotinamide D-ribonucleotide (R00103, EC 3.6.1.22). Catalysed by NAD+ diphosphatase: EWM63_14345.
- L-Rhamnose <=> L-Rhamnulose (R02437, EC 5.3.1.14). Catalysed by L-rhamnose isomerase / sugar isomerase: rhaI (EWM63_07260).
- Deoxyuridine <=> dUMP. dUMP + H2O <=> Deoxyuridine + Orthophosphate (R02102, EC 3.1.3.5). Catalysed by 5'/3'-nucleotidase: surE.
- Deoxyuridine <=> Uracil. Deoxyuridine + Orthophosphate <=> Uracil + 2-Deoxy-D-ribose 1-phosphate (R02484, EC 2.4.2.4, 2.4.2.1). Catalysed by thymidine phosphorylase: deoA; purine-nucleoside phosphorylase: xapA.
- (R)-S-Lactoylglutathione <=> Methylglyoxal. (R)-S-Lactoylglutathione <=> Glutathione + Methylglyoxal (R02530, EC 4.4.1.5). Catalysed by lactoylglutathione lyase: gloA (EWM63_15515).
- beta-D-Fructose 6-phosphate <=> alpha-D-Glucose 6-phosphate. alpha-D-Glucose 6-phosphate <=> beta-D-Fructose 6-phosphate (R02740, EC 5.3.1.9). Catalysed by glucose-6-phosphate isomerase: EWM63_19320.
- 2-Deoxy-D-ribose 1-phosphate <=> 2-Deoxy-D-ribose 5-phosphate (R02749, EC 5.4.2.7). Catalysed by phosphopentomutase: EWM63_07855.
- 2-Deoxy-D-ribose 5-phosphate <=> D-Glyceraldehyde 3-phosphate. 2-Deoxy-D-ribose 5-phosphate <=> D-Glyceraldehyde 3-phosphate + Acetaldehyde (R01066, EC 4.1.2.4). Catalysed by deoxyribose-phosphate aldolase: deoC (EWM63_07850).
- 3-Oxoacyl-[acyl-carrier protein] <=> (3R)-3-Hydroxyacyl-[acyl-carrier protein]. (3R)-3-Hydroxyacyl-[acyl-carrier protein] + NADP+ <=> 3-Oxoacyl-[acyl-carrier protein] + NADPH + H+ (R02767, EC 1.1.1.100). Catalysed by 3-oxoacyl-[acyl-carrier protein] reductase: fabG.
- (3R)-3-Hydroxyacyl-[acyl-carrier protein] <=> trans-2,3-Dehydroacyl-[acyl-carrier protein]. (3R)-3-Hydroxyacyl-[acyl-carrier protein] <=> trans-2,3-Dehydroacyl-[acyl-carrier protein] + H2O (R10208, EC 4.2.1.59). Catalysed by 3-hydroxyacyl-[acyl-carrier-protein] dehydratase: fabZ.
- UDP-N-acetylmuramoyl-L-alanyl-gamma-D-glutamyl-L-lysine <=> UDPMurNAc(oyl-L-Ala-D-gamma-Glu-L-Lys-D-Ala-D-Ala). ATP + UDP-N-acetylmuramoyl-L-alanyl-gamma-D-glutamyl-L-lysine + D-Alanyl-D-alanine <=> ADP + Orthophosphate + UDPMurNAc(oyl-L-Ala-D-gamma-Glu-L-Lys-D-Ala-D-Ala) (R04573, EC 6.3.2.10). Catalysed by UDP-N-acetylmuramoyl-tripeptide--D-alanyl-D-alanine ligase: murF.
- MurAc(oyl-L-Ala-D-gamma-Glu-L-Lys-D-Ala-D-Ala)-diphospho-undecaprenol <=> Undecaprenyl-diphospho-N-acetylmuramoyl-(N-acetylglucosamine)-L-alanyl-gamma-D-glutamyl-L-lysyl-D-alanyl-D-alanine. MurAc(oyl-L-Ala-D-gamma-Glu-L-Lys-D-Ala-D-Ala)-diphospho-undecaprenol + UDP-N-acetyl-alpha-D-glucosamine <=> Undecaprenyl-diphospho-N-acetylmuramoyl-(N-acetylglucosamine)-L-alanyl-gamma-D-glutamyl-L-lysyl-D-alanyl-D-alanine + UDP (R05662, EC 2.4.1.227). Catalysed by UDP-N-acetylglucosamine--N-acetylmuramyl-(pentapeptide) pyrophosphoryl-undecaprenol N-acetylglucosamine transferase: murG.
- XTP <=> Xanthosine 5'-phosphate. XTP + H2O <=> Xanthosine 5'-phosphate + Diphosphate (R02720, EC 3.6.1.66). Catalysed by XTP/dITP diphosphohydrolase: rdgB.
- 5-Hydroxyindoleacetaldehyde <=> Serotonin. Serotonin + H2O + Oxygen <=> 5-Hydroxyindoleacetaldehyde + Ammonia + Hydrogen peroxide (R02908, EC 1.4.3.4). Catalysed by monoamine oxidase: EWM63_17575.
- 4-Trimethylammoniobutanal <=> 4-Trimethylammoniobutanoate. 4-Trimethylammoniobutanal + NAD+ + H2O <=> 4-Trimethylammoniobutanoate + NADH + H+ (R03283, EC 1.2.1.3). Catalysed by aldehyde dehydrogenase (NAD+): EWM63_07845.
- 2-Carboxy-2,5-dihydro-5-oxofuran-2-acetate <=> 3-Carboxy-cis,cis-muconate (R03307, EC 5.5.1.2). Catalysed by 3-carboxy-cis,cis-muconate cycloisomerase: EWM63_00290.
- 3-Carboxy-cis,cis-muconate <=> 3,4-Dihydroxybenzoate. 3,4-Dihydroxybenzoate + Oxygen <=> 3-Carboxy-cis,cis-muconate (R01631, EC 1.13.11.3). Catalysed by protocatechuate 3,4-dioxygenase, beta subunit: pcaH (EWM63_00280).
- 2-Carboxy-2,5-dihydro-5-oxofuran-2-acetate <=> 2-Oxo-2,3-dihydrofuran-5-acetate. 2-Carboxy-2,5-dihydro-5-oxofuran-2-acetate <=> 2-Oxo-2,3-dihydrofuran-5-acetate + CO2 (R03470, EC 4.1.1.44). Catalysed by 4-carboxymuconolactone decarboxylase: EWM63_03570.
- 3'-AMP <=> Adenosine. 3'-AMP + H2O <=> Adenosine + Orthophosphate (R01562, EC 3.1.3.6). Catalysed by 5'/3'-nucleotidase: surE.
- 3'-UMP <=> Uridine. 3'-UMP + H2O <=> Uridine + Orthophosphate (R01877, EC 3.1.3.6). Catalysed by 5'/3'-nucleotidase: surE.
- Cyanate <=> Carbamate. Cyanate + H+ + HCO3- <=> CO2 + Carbamate (R03546, EC 4.2.1.104). Catalysed by cyanate lyase: cynS (EWM63_03090).
- Carbamate <=> Carbamoyl phosphate. ATP + Carbamate <=> ADP + Carbamoyl phosphate (R01395, EC 6.3.5.5). Catalysed by carbamoyl-phosphate synthase large subunit: carB; carbamoyl-phosphate synthase small subunit: carA.
- Hydrogen selenide <=> Selenophosphoric acid. ATP + Hydrogen selenide + H2O <=> AMP + Selenophosphoric acid + Orthophosphate (R03595, EC 2.7.9.3). Catalysed by selenide, water dikinase: selD (EWM63_02785).
- Selenophosphoric acid <=> L-Selenocysteinyl-tRNA(Sec). L-Seryl-tRNA(Sec) + Selenophosphoric acid <=> L-Selenocysteinyl-tRNA(Sec) + Orthophosphate (R08219, EC 2.9.1.1). Catalysed by L-seryl-tRNA(Ser) seleniumtransferase: EWM63_31075.
- Aminoacetone <=> Methylglyoxal. Aminoacetone + H2O + Oxygen <=> Methylglyoxal + Ammonia + Hydrogen peroxide (R02529, EC 1.4.3.4). Catalysed by monoamine oxidase: EWM63_17575.
- Phylloquinone <=> Phylloquinol. Phylloquinone + NADH + H+ <=> Phylloquinol + NAD+ (R03816, EC 1.6.5.2). Catalysed by NAD(P)H dehydrogenase (quinone): wrbA.
- Glutaminyl-tRNA <=> L-Glutamyl-tRNA(Gln). Glutaminyl-tRNA + L-Glutamate + Orthophosphate + ADP <=> L-Glutamyl-tRNA(Gln) + L-Glutamine + ATP + H2O (R03905, EC 6.3.5.7). Catalysed by aspartyl-tRNA(Asn)/glutamyl-tRNA(Gln) amidotransferase subunit A: gatA (EWM63_09020); aspartyl-tRNA(Asn)/glutamyl-tRNA(Gln) amidotransferase subunit B: gatB (EWM63_09025); aspartyl-tRNA(Asn)/glutamyl-tRNA(Gln) amidotransferase subunit C: gatC (EWM63_09015).
- 3'-CMP <=> Cytidine. 3'-CMP + H2O <=> Cytidine + Orthophosphate (R02370, EC 3.1.3.6). Catalysed by 5'/3'-nucleotidase: surE.
- alpha-D-Galactosyl-(1->4)-beta-D-galactosyl-(1->4)-beta-D-glucosyl-(1<->1)-ceramide <=> Lactosylceramide. alpha-D-Galactosyl-(1->4)-beta-D-galactosyl-(1->4)-beta-D-glucosyl-(1<->1)-ceramide + H2O <=> D-Galactose + Lactosylceramide (R03618, EC 3.2.1.22). Catalysed by alpha-galactosidase: EWM63_00635, EWM63_03440, EWM63_24945.
- 5-Hydroxyindoleacetaldehyde <=> 5-Hydroxyindoleacetate. 5-Hydroxyindoleacetaldehyde + NAD+ + H2O <=> 5-Hydroxyindoleacetate + H+ + NADH (R04903, EC 1.2.1.3). Catalysed by aldehyde dehydrogenase (NAD+): EWM63_07845.
- 5-Hydroxykynurenamine <=> 4,6-Dihydroxyquinoline. 5-Hydroxykynurenamine + H2O + Oxygen <=> 4,6-Dihydroxyquinoline + Ammonia + Hydrogen peroxide + H2O (R04908, EC 1.4.3.4). Catalysed by monoamine oxidase: EWM63_17575.
- 5-Hydroxykynurenamine <=> 5-Hydroxykynurenine. 5-Hydroxykynurenamine + CO2 <=> 5-Hydroxykynurenine (R04909, EC 4.1.1.28). Catalysed by aromatic-L-amino-acid/L-tryptophan decarboxylase: EWM63_23005.
- Selenohomocysteine <=> L-Selenomethionine. Selenohomocysteine + 5-Methyltetrahydropteroyltri-L-glutamate <=> L-Selenomethionine + Tetrahydropteroyltri-L-glutamate (R09365, EC 2.1.1.13, 2.1.1.14). Catalysed by 5-methyltetrahydrofolate--homocysteine methyltransferase: metH; 5-methyltetrahydropteroyltriglutamate--homocysteine methyltransferase: metE.
- Guanosine 3'-phosphate <=> Guanosine. Guanosine 3'-phosphate + H2O <=> Guanosine + Orthophosphate (R02148, EC 3.1.3.6). Catalysed by 5'/3'-nucleotidase: surE.
- trans-3-Chloroacrylic acid <=> trans-3-Chloroallyl aldehyde. trans-3-Chloroallyl aldehyde + H2O <=> trans-3-Chloroacrylic acid + 2 H+ (R05237, EC 1.2.1.3). Catalysed by aldehyde dehydrogenase (NAD+): EWM63_07845.
- trans-3-Chloroallyl aldehyde <=> trans-3-Chloro-2-propene-1-ol. trans-3-Chloro-2-propene-1-ol + NAD+ <=> trans-3-Chloroallyl aldehyde + NADH + H+ (R05233, EC 1.1.1.1). Catalysed by S-(hydroxymethyl)glutathione dehydrogenase / alcohol dehydrogenase: EWM63_08620.
- cis-3-Chloroacrylic acid <=> cis-3-Chloroallyl aldehyde. cis-3-Chloroallyl aldehyde + H2O <=> cis-3-Chloroacrylic acid + 2 H+ (R05238, EC 1.2.1.3). Catalysed by aldehyde dehydrogenase (NAD+): EWM63_07845.
- cis-3-Chloroallyl aldehyde <=> cis-3-Chloro-2-propene-1-ol. cis-3-Chloro-2-propene-1-ol + NAD+ <=> cis-3-Chloroallyl aldehyde + NADH + H+ (R05234, EC 1.1.1.1). Catalysed by S-(hydroxymethyl)glutathione dehydrogenase / alcohol dehydrogenase: EWM63_08620.
- Chloroacetic acid <=> Chloroacetaldehyde. Chloroacetaldehyde + NAD+ + H2O <=> Chloroacetic acid + NADH + H+ (R05286, EC 1.2.1.3). Catalysed by aldehyde dehydrogenase (NAD+): EWM63_07845.
- Chloroacetic acid <=> Glycolate. Chloroacetic acid + H2O <=> Glycolate + Hydrochloric acid (R05287, EC 3.8.1.2). Catalysed by 2-haloacid dehalogenase: EWM63_04120.
- D-Galactarate <=> 5-Dehydro-4-deoxy-D-glucarate. D-Galactarate <=> 5-Dehydro-4-deoxy-D-glucarate + H2O (R05608, EC 4.2.1.42). Catalysed by galactarate dehydratase: garD (EWM63_17210).
- Cobalt-precorrin 3 <=> Cobalt-precorrin 4. Cobalt-precorrin 3 + S-Adenosyl-L-methionine <=> Cobalt-precorrin 4 + S-Adenosyl-L-homocysteine (R05809, EC 2.1.1.131). Catalysed by precorrin-3B C17-methyltransferase / cobalt-factor III methyltransferase: cobJ.
- 2-Fluorobenzoate <=> 2-Fluorocyclohexadiene-cis,cis-1,2-diol-1-carboxylate. 2-Fluorobenzoate + NADH + H+ + Oxygen <=> 2-Fluorocyclohexadiene-cis,cis-1,2-diol-1-carboxylate + NAD+ (R08100, EC 1.14.12.10). Catalysed by benzoate/toluate 1,2-dioxygenase subunit alpha: benA; benzoate/toluate 1,2-dioxygenase subunit beta: benB.
- 3-Fluorobenzoate <=> 5-Fluorocyclohexadiene-cis,cis-1,2-diol-1-carboxylate. 3-Fluorobenzoate + NADH + H+ + Oxygen <=> 5-Fluorocyclohexadiene-cis,cis-1,2-diol-1-carboxylate + NAD+ (R08109, EC 1.14.12.10). Catalysed by benzoate/toluate 1,2-dioxygenase subunit alpha: benA; benzoate/toluate 1,2-dioxygenase subunit beta: benB.
- 5-Fluorocyclohexadiene-cis,cis-1,2-diol-1-carboxylate <=> 4-Fluorocatechol. 5-Fluorocyclohexadiene-cis,cis-1,2-diol-1-carboxylate + NAD+ <=> 4-Fluorocatechol + NADH + CO2 + H+ (R08112, EC 1.3.1.25). Catalysed by dihydroxycyclohexadiene carboxylate dehydrogenase: EWM63_24860.
- 4-Fluorocatechol <=> 3-Fluoro-cis,cis-muconate. 4-Fluorocatechol + Oxygen <=> 3-Fluoro-cis,cis-muconate (R08115, EC 1.13.11.1). Catalysed by catechol 1,2-dioxygenase: catA.
- 3-Fluoro-cis,cis-muconate <=> 4-Fluoromuconolactone (R08116, EC 5.5.1.1). Catalysed by muconate cycloisomerase: EWM63_01280.
- 4-Fluorobenzoate <=> 4-Fluorocyclohexadiene-cis,cis-1,2-diol-1-carboxylate. 4-Fluorobenzoate + NADH + H+ + Oxygen <=> 4-Fluorocyclohexadiene-cis,cis-1,2-diol-1-carboxylate + NAD+ (R08110, EC 1.14.12.10). Catalysed by benzoate/toluate 1,2-dioxygenase subunit alpha: benA; benzoate/toluate 1,2-dioxygenase subunit beta: benB.
- 4-Fluorocyclohexadiene-cis,cis-1,2-diol-1-carboxylate <=> 4-Fluorocatechol. 4-Fluorocyclohexadiene-cis,cis-1,2-diol-1-carboxylate + NAD+ <=> 4-Fluorocatechol + NADH + CO2 + H+ (R08113, EC 1.3.1.25). Catalysed by dihydroxycyclohexadiene carboxylate dehydrogenase: EWM63_24860.
- Linamarin <=> Acetone cyanohydrin. Linamarin + H2O <=> Acetone cyanohydrin + beta-D-Glucose (R10040, EC 3.2.1.21). Catalysed by beta-glucosidase: EWM63_01685, EWM63_01940, EWM63_15465, EWM63_21145, EWM63_30720; beta-glucosidase: EWM63_03155, EWM63_18450.
- H. pylori KDO2-lipid IVA <=> Stearoyl-KDO2-lipid IVA. Octadecanoyl-[acyl-carrier protein] + H. pylori KDO2-lipid IVA <=> Stearoyl-KDO2-lipid IVA + Acyl-carrier protein (R12193, EC 2.3.1.-). Catalysed by Kdo2-lipid IVA lauroyltransferase/acyltransferase: EWM63_11415.
- Acyl-[acyl-carrier protein] <=> Acyl phosphate. Acyl-[acyl-carrier protein] + Orthophosphate <=> Acyl phosphate + Acyl-carrier protein (R12240, EC 2.3.1.274). Catalysed by phosphate acyltransferase: plsX (EWM63_22105).
- Daidzin <=> Daidzein. Daidzin + H2O <=> Daidzein + beta-D-Glucose (R13051, EC 3.2.1.21). Catalysed by beta-glucosidase: EWM63_01685, EWM63_01940, EWM63_15465, EWM63_21145, EWM63_30720; beta-glucosidase: EWM63_03155, EWM63_18450.
- Acyl-[acyl-carrier protein] + Malonyl-[acyl-carrier protein] <=> 3-Oxoacyl-[acyl-carrier protein] + CO2 + Acyl-carrier protein (R02768, EC 2.3.1.41). Catalysed by 3-oxoacyl-[acyl-carrier-protein] synthase I: EWM63_20325.

Other genes on the map:
- ccoN (EWM63_13325): cytochrome c oxidase cbb3-type subunit I [K00404; EC 7.1.1.9]
- ccoO (EWM63_13320): cytochrome c oxidase cbb3-type subunit II [K00405]
- ccoP (EWM63_13310): cytochrome c oxidase cbb3-type subunit III [K00406]
- petA (EWM63_11705): ubiquinol-cytochrome c reductase iron-sulfur subunit [K00411; EC 7.1.1.8]
- atpB (EWM63_12760): F-type H+-transporting ATPase subunit a [K02108]
- EWM63_12750: F0F1 ATP synthase subunit B [K02109]
- atpE (EWM63_12755): F-type H+-transporting ATPase subunit c [K02110]
- atpD (EWM63_12730): F-type H+/Na+-transporting ATPase subunit beta [K02112; EC 7.1.2.2, 7.2.2.1]
- atpG (EWM63_12735): F-type H+-transporting ATPase subunit gamma [K02115]
- ctaD (EWM63_08405): cytochrome c oxidase subunit I [K02274; EC 7.1.1.9]
